Benzoate degradation in Clostridium perfringens
Subsystem of 1502.338 (emmamglass/Bacterial_Pathogens_GENRE_Database), a genome-scale metabolic model of Clostridium perfringens. It holds 3 reactions and 4 genes.
The model file names no subsystems; reactions are grouped by the subsystem or pathway that their identifiers have in BiGG, VMH, KEGG or MetaCyc, so a group may be only a fragment of its pathway.
The model names genes by KEGG entries, such as cpe:CPE2297. These are probably homologs, not this organism's own genes.

- NADPH + H+ + Acetoacetyl-CoA <=> NADP + (S)-3-Hydroxybutyryl-CoA in the cytosol. (S)-3-Hydroxybutanoyl-CoA:NADP+ oxidoreductase (EC 1.1.1.157), encoded by cpe:CPE2297.
- 4-Carboxymuconolactone + H+ => CO2 + 3-oxoadipate-enol-lactone in the cytosol. 4-Carboxymuconolactone carboxy-lyase (EC 4.1.1.44), encoded by fmi:F0R74_09860.
- 3-oxoadipate-enol-lactone + H2O <=> 3-Oxoadipate + H+ in the cytosol. 4-Carboxymethylbut-3-en-4-olide enol-lactonohydrolase (EC 3.1.1.24), encoded by psyt:DSAG12_01232 or mpg:Theba_2721.

Genes: psyt:DSAG12_01232, mpg:Theba_2721, cpe:CPE2297, fmi:F0R74_09860